. (ModelSEED/MicrobiomeNotebooks): Phosphonate and phosphinate metabolism
Organism: Bacteroides stercoris ATCC 43183
4 reactions and 4 genes.
The model file names no subsystems; reactions are grouped by the subsystem or pathway that their identifiers have in BiGG, VMH, KEGG or MetaCyc, so a group may be only a fragment of its pathway.

1. (2-Aminoethyl)phosphonate:pyruvate aminotransferase (rxn02900_c0), EC 2.6.1.37
   Pyruvate + Ciliatine <-> L-Alanine + Phosphonoacetaldehyde  (cytosol)
   Genes: PGJOII_15465

2. 2-Phosphonoacetaldehyde phosphonohydrolase (rxn00537_c0), EC 3.11.1.1
   H2O + Phosphonoacetaldehyde -> Phosphate + H+ + Acetaldehyde  (cytosol)
   Genes: PGJOII_15470

3. Phosphoenolpyruvate 2,3-phosphonomutase (rxn00462_c0), EC 5.4.2.9
   Phosphoenolpyruvate <-> 3-Phosphonopyruvate  (cytosol)
   Genes: PGJOII_13090

4. 3-phosphonopyruvate carboxy-lyase (rxn02845_c0), EC 4.1.1.82
   2 H+ + 3-Phosphonopyruvate -> CO2 + Phosphonoacetaldehyde  (cytosol)
   Genes: PGJOII_13085

Genes: PGJOII_15470, PGJOII_13085, PGJOII_15465, PGJOII_13090